One subsystem of Paenibacillus_graminis_C4D1M (opencobra/cobratoolbox), a genome-scale metabolic model of Paenibacillus graminis: 35 reactions and 32 genes.

reaction | equation | compartment | EC | gene rule | PMID
R07384 | CMP + 2 H+ + Plasmenylethanolamine ⇌ 1-Alkenyl-2-acylglycerol + CDP-ethanolamine(1-) | cytosol | - | g.1267.peg.6640 | -
Plasmenylethanolamine ethanolamine phosphohydrolase | H2O + Plasmenylethanolamine ⇌ 1-Alkenyl-2-acylglycerol + O-phosphonatoethanaminium(1-) | cytosol | - | g.1267.peg.6378 or g.1267.peg.5611 | -
Ethanolamine ammonia-lyase | Ethanolamine → acetaldehyde + Ammonium | cytosol | 4.3.1.7 | g.1267.peg.3599 or g.1267.peg.3544 or (g.1267.peg.5688 or g.1267.peg.4163) | -
glucosamine-1-phosphate N-acetyltransferase | Acetyl-CoA + D-Glucosamine 1-phosphate → N-Acetyl-D-glucosamine 1-phosphate + CoA + H+ | cytosol | 2.3.1.157, 2.3.1.4 | g.1267.peg.5568 and g.1267.peg.5568 | -
glutamine synthetase (uaaAgld) | ATP + Ammonium + Undecaprenyl-diphospho-N-acetylmuramoyl-(N-acetylglucosamine)-L-alanyl-D-glutamyl-L-lysyl-D-alanyl-D-alanine → ADP + H+ + phosphate + Undecaprenyl-diphospho-N-acetylmuramoyl-(N-acetylglucosamine)-L-alanyl-D-glutaminyl-L-lysyl-D-alanyl-D-alanine | cytosol | 6.3.1.2 | g.1267.peg.4941 | -
Hexadecanoyl(palmitoyl)-glycerol-3-phosphate O-acyltransferase | Glycerol 3-phosphate + fa6coa,Iso-C16:0 CoA Isohexadecanoyl-CoA ⇌ 1-hexadecanoyl-sn-glycerol 3-phosphate + CoA | cytosol | - | g.1267.peg.2541 and g.1267.peg.4253 | -
phosphoglucosamine mutase | D-Glucosamine 1-phosphate ⇌ D-Glucosamine 6-phosphate | cytosol | 5.4.2.10 | g.1267.peg.1440 or g.1267.peg.5765 | -
Stearoyl-glycerol-3-phosphate O-acyltransferase | Glycerol 3-phosphate + Stearoyl-CoA (n-C18:0CoA) → 1-octadecanoyl-sn-glycerol 3-phosphate + CoA | cytosol | - | g.1267.peg.4253 and g.1267.peg.2541 | -
Tetradecanoyl-CoA(myristoyl)-glycerol-3-phosphate O-acyltransferase | Glycerol 3-phosphate + Tetradecanoyl-CoA (n-C14:0CoA) ⇌ 1-tetradecanoyl-sn-glycerol 3-phosphate + CoA | cytosol | - | g.1267.peg.4253 and g.1267.peg.2541 | -
DTDP-4-Dehydrorhamnose 3, 5-Epimerase | dTDP-4-dehydro-6-deoxy-alpha-D-glucose(2-) → dTDP-4-dehydro-6-deoxy-L-mannose(2-) | cytosol | 5.1.3.13 | g.1267.peg.1298 or g.1267.peg.4178 | -
myristoyl-lipoteichoic acid synthesis (n=24), linked, N-acetylglucosamine substituted | Myristoyllipoteichoic acid (n=24), linked, unsubstituted + 24 UDP-N-acetyl-alpha-D-glucosamine(2-) ⇌ 24 H+ + Myristoyllipoteichoic acid (n=24), linked, N-acetyl-D-glucosamine + 24 UDP | cytosol | - | g.1267.peg.1927 or g.1267.peg.1987 | -
palmitoyl-lipoteichoic acid synthesis (n=24), linked, N-acetylglucosamine substituted | Palmitoyllipoteichoic acid (n=24), linked, unsubstituted + 24 UDP-N-acetyl-alpha-D-glucosamine(2-) ⇌ 24 H+ + Palmitoyllipoteichoic acid (n=24), linked, N-acetyl-D-glucosamine + 24 UDP | cytosol | - | g.1267.peg.1987 or g.1267.peg.1927 | -
stearoyl-lipoteichoic acid synthesis (n=24), linked, N-acetylglucosamine substituted | Stearoyllipoteichoic acid (n=24), linked, unsubstituted + 24 UDP-N-acetyl-alpha-D-glucosamine(2-) ⇌ 24 H+ + Stearoyllipoteichoic acid (n=24), linked, N-acetyl-D-glucosamine + 24 UDP | cytosol | - | g.1267.peg.1927 or g.1267.peg.1987 | -
anteisopentadecanoyl-lipoteichoic acid synthesis (n=24), linked, N-acetylglucosamine substituted | Anteisopentadecanoyllipoteichoic acid (n=24), linked, unsubstituted + 24 UDP-N-acetyl-alpha-D-glucosamine(2-) ⇌ Anteisopentadecanoyllipoteichoic acid (n=24), linked, N-acetyl-D-glucosamine + 24 H+ + 24 UDP | cytosol | - | g.1267.peg.1927 or g.1267.peg.1987 | -
anteisoheptadecanoyl-lipoteichoic acid synthesis (n=24), linked, N-acetylglucosamine substituted | Anteisoheptadecanoyllipoteichoic acid (n=24), linked, unsubstituted + 24 UDP-N-acetyl-alpha-D-glucosamine(2-) ⇌ Anteisoheptadecanoyllipoteichoic acid (n=24), linked, N-acetyl-D-glucosamine + 24 H+ + 24 UDP | cytosol | - | g.1267.peg.1927 or g.1267.peg.1987 | -
isotetradecanoyl-lipoteichoic acid synthesis (n=24), linked, N-acetylglucosamine substituted | Isotetradecanoyllipoteichoic acid (n=24), linked, unsubstituted + 24 UDP-N-acetyl-alpha-D-glucosamine(2-) ⇌ 24 H+ + Isotetradecanoyllipoteichoic acid (n=24), linked, N-acetyl-D-glucosamine + 24 UDP | cytosol | - | g.1267.peg.1987 or g.1267.peg.1927 | -
isopentadecanoyl-lipoteichoic acid synthesis (n=24), linked, N-acetylglucosamine substituted | Isopentadecanoyllipoteichoic acid (n=24), linked, unsubstituted + 24 UDP-N-acetyl-alpha-D-glucosamine(2-) ⇌ 24 H+ + Isopentadecanoyllipoteichoic acid (n=24), linked, N-acetyl-D-glucosamine + 24 UDP | cytosol | - | g.1267.peg.1927 or g.1267.peg.1987 | -
isohexadecanoyl-lipoteichoic acid synthesis (n=24), linked, N-acetylglucosamine substituted | Isohexadecanoyllipoteichoic acid (n=24), linked, unsubstituted + 24 UDP-N-acetyl-alpha-D-glucosamine(2-) ⇌ 24 H+ + Isohexadecanoyllipoteichoic acid (n=24), linked, N-acetyl-D-glucosamine + 24 UDP | cytosol | - | g.1267.peg.1927 or g.1267.peg.1987 | -
isoheptadecanoyl-lipoteichoic acid synthesis (n=24), linked, N-acetylglucosamine substituted | Isoheptadecanoyllipoteichoic acid (n=24), linked, unsubstituted + 24 UDP-N-acetyl-alpha-D-glucosamine(2-) ⇌ 24 H+ + Isoheptadecanoyllipoteichoic acid (n=24), linked, N-acetyl-D-glucosamine + 24 UDP | cytosol | - | g.1267.peg.1927 or g.1267.peg.1987 | -
UDP-N-acetylenolpyruvoylglucosamine reductase | H+ + NADPH + UDP-N-acetyl-3-O-(1-carboxyvinyl)-D-glucosamine → NADP+ + UDP-N-acetylmuramate | cytosol | 1.3.1.98 | g.1267.peg.2829 | -
UDP-N-acetylmuramoyl-L-alanine synthetase | L-alanine + ATP + UDP-N-acetylmuramate → ADP + H+ + phosphate + UDP-N-acetylmuramoyl-L-alanine | cytosol | 6.3.2.8 | g.1267.peg.6627 | -
UDP-N-acetylmuramoyl-L-alanyl-D-glutamate synthetase | ATP + D-Glutamate + UDP-N-acetylmuramoyl-L-alanine → ADP + H+ + phosphate + UDP-N-acetylmuramoyl-L-alanyl-D-glutamate | cytosol | 6.3.2.9 | g.1267.peg.6593 | -
UDP-N-acetylmuramoyl-L-alanyl-D-glutamyl-meso-2,6-diaminopimelate synthetase | meso-2,6-Diaminoheptanedioate + ATP + UDP-N-acetylmuramoyl-L-alanyl-D-glutamate → ADP + H+ + phosphate + UDP-N-acetylmuramoyl-L-alanyl-D-gamma-glutamyl-meso-2,6-diaminopimelate | cytosol | 6.3.2.13 | g.1267.peg.6229 | -
UDP-N-acetylmuramoyl-L-alanyl-D-glutamyl-meso-2,6-diaminopimeloyl-D-alanyl-D-alanine synthetase | D-Alanyl-D-alanine + ATP + UDP-N-acetylmuramoyl-L-alanyl-D-gamma-glutamyl-meso-2,6-diaminopimelate → ADP + H+ + phosphate + UDP-N-acetylmuramoyl-L-alanyl-D-glutamyl-meso-2,6-diaminopimeloyl-D-alanyl-D-alanine | cytosol | 6.3.2.10 | g.1267.peg.6551 | -
phospho-N-acetylmuramoyl-pentapeptide-transferase (meso-2,6-diaminopimelate) | Undecaprenyl phosphate + UDP-N-acetylmuramoyl-L-alanyl-D-glutamyl-meso-2,6-diaminopimeloyl-D-alanyl-D-alanine → Undecaprenyl-diphospho-N-acetylmuramoyl-L-alanyl-D-glutamyl-meso-2,6-diaminopimeloyl-D-alanyl-D-alanine + UMP | cytosol | 2.7.8.13 | g.1267.peg.6640 | -
UDP-N-acetylglucosamine-N-acetylmuramyl-(pentapeptide)pyrophosphoryl-undecaprenol N-acetylglucosamine transferase | UDP-N-acetyl-alpha-D-glucosamine(2-) + Undecaprenyl-diphospho-N-acetylmuramoyl-L-alanyl-D-glutamyl-meso-2,6-diaminopimeloyl-D-alanyl-D-alanine → H+ + Undecaprenyl-diphospho-N-acetylmuramoyl-(N-acetylglucosamine)-L-ala-D-glu-meso-2,6-diaminopimeloyl-D-ala-D-ala + UDP | cytosol | 2.4.1.227 | g.1267.peg.6531 | -
glutamine synthetase (uaagmda) | ATP + Ammonium + Undecaprenyl-diphospho-N-acetylmuramoyl-(N-acetylglucosamine)-L-ala-D-glu-meso-2,6-diaminopimeloyl-D-ala-D-ala → ADP + H+ + phosphate + Undecaprenyl-diphospho-N-acetylmuramoyl-(N-acetylglucosamine)-L-alanyl-D-glutaminyl-meso-2,6-diaminopimeloyl-D-alanyl-D-alanine | cytosol | 6.3.1.2 | g.1267.peg.4941 | -
Peptidoglycan subunit synthesis | Peptidoglycan polymer (n-1 subunits) + H+ + Undecaprenyl-diphospho-N-acetylmuramoyl-(N-acetylglucosamine)-L-ala-D-glu-meso-2,6-diaminopimeloyl-D-ala-D-ala → Peptidoglycan polymer (n subunits) + CO2 + Undecaprenyl diphosphate | cytosol | - | g.1267.peg.1995 or g.1267.peg.4765 or g.1267.peg.5742 or g.1267.peg.5125 | -
undecaprenyl-diphosphatase | H2O + Undecaprenyl diphosphate → H+ + phosphate + Undecaprenyl phosphate | cytosol | - | g.1267.peg.5124 or g.1267.peg.2965 or g.1267.peg.3828 | -
UDP-N-acetylglucosamine:undecaprenylphosphate N-acetylglucosamine -1-phosphate transferase | UDP-N-acetyl-alpha-D-glucosamine(2-) + Undecaprenyl phosphate → UMP + Undecaprenyl diphospho N-acetyl-glucosamine | cytosol | - | g.1267.peg.1987 or g.1267.peg.1927 | -
phospho-N-acetylmuramoyl-pentapeptide-transferase (gamma-glutamate) | UDP-N-acetylmuramoyl-L-alanyl-gamma-D-glutamyl-L-lysyl-D-alanyl-D-alanine + Undecaprenyl phosphate → Undecaprenyl-diphospho-N-acetylmuramoyl-L-alanyl-gamma-D-glutamyl-L-lysyl-D-alanyl-D-alanine + UMP | cytosol | 2.7.8.13 | g.1267.peg.6640 | -
UDP-N-acetylglucosamine-N-acetylmuramyl-(pentapeptide)pyrophosphoryl-undecaprenol N-acetylglucosamine transferase | Undecaprenyl-diphospho-N-acetylmuramoyl-L-alanyl-gamma-D-glutamyl-L-lysyl-D-alanyl-D-alanine + UDP-N-acetyl-alpha-D-glucosamine(2-) → H+ + Undecaprenyl-diphospho-N-acetylmuramoyl-(N-acetylglucosamine)-L-alanyl-gamma-D-glutamyl-L-lysyl-D-alanyl-D-alanine + UDP | cytosol | 2.4.1.227 | g.1267.peg.6531 | -
glutamine synthetase (uaaGgla) | ATP + Ammonium + Undecaprenyl-diphospho-N-acetylmuramoyl-(N-acetylglucosamine)-L-alanyl-gamma-D-glutamyl-L-lysyl-D-alanyl-D-alanine → ADP + H+ + phosphate + Undecaprenyl-diphospho-N-acetylmuramoyl-(N-acetylglucosamine)-L-alanyl-D-isoglutaminyl-L-lysyl-D-alanyl-D-alanine | cytosol | 6.3.1.2, 6.3.5.- | g.1267.peg.4941 | -
Undecaprenyl diphosphate synthase | Farnesyl diphosphate + 8 Isopentenyl diphosphate → 8 Diphosphate + Undecaprenyl diphosphate | cytosol | 2.5.1, 2.5.1.31, 2.5.1. | g.1267.peg.1594 | -
URFGTT | 2-Octaprenyl-6-methoxy-1,4-benzoquinone + S-Adenosyl-L-methionine → 2-Octaprenyl-3-methyl-6-methoxy-1,4-benzoquinone + S-Adenosyl-L-homocysteine + H+ | cytosol | 2.1.1.163, 2.1.1.201 | g.1267.peg.28 | -

Subsystem: Cell wall biosynthesis